Pantothenate and CoA biosynthesis in Staphylococcus aureus subsp. aureus 6850
Subsystem of 1392476.3 (emmamglass/PATHGENN), a genome-scale metabolic model of Staphylococcus aureus subsp. aureus 6850. It holds 13 reactions and 14 genes.
The model file names no subsystems; reactions are grouped by the subsystem or pathway that their identifiers have in BiGG, VMH, KEGG or MetaCyc, so a group may be only a fragment of its pathway.
Identifiers like scar:DWB96_00655 are KEGG genes, often of other species, which seem to stand in for this genome's matching genes.

reaction | equation | compartment | EC | gene rule | PMID
CoA:apo-[acyl-carrier-protein] pantetheinephosphotransferase | apo-ACP + CoA <=> Adenosine 3-5-bisphosphate + ACP | cytosol | 2.7.8.-, 2.7.8.7 | scar:DWB96_00655 or sau:SA1875 | -
Acetolactate Synthase | 2 Pyruvate + H+ => ALCTT + CO2 | cytosol | 2.2.1.6 | saue:RSAU_002050 or sau:SA1860 or saue:RSAU_001887 | -
2,3-Dihydroxy-3-Methylbutanoate:Nadp+ Oxidoreductase (Isomerizing) | NADPH + H+ + ALCTT <=> 2,3-Dihydroxy-isovalerate + NADP | cytosol | 1.1.1.86 | sau:SA1861 | -
2,3-Dihydroxy-3-methylbutanoate hydro-lyase | 2,3-Dihydroxy-isovalerate => H2O + 3-Methyl-2-oxobutanoate | cytosol | 4.2.1.9 | saue:RSAU_001886 | -
3-CH3-2-OXOBUTANOATE-OH-CH3-XFER-RXN | H2O + 3-Methyl-2-oxobutanoate + 5-10-Methylenetetrahydrofolate <=> Tetrahydrofolate + 2-Dehydropantoate | cytosol | 2.1.2.11 | sau:SA2392 | -
(R)-Pantoate:NADP+ 2-oxidoreductase | NADP + Pantoate <=> 2-Dehydropantoate + NADPH + H+ | cytosol | 1.1.1.169 | saue:RSAU_002441 or sud:ST398NM01_2495 | -
ATP:pantothenate 4'-phosphotransferase | Pantetheine + ATP <=> Phosphopantetheine + ADP + H+ | cytosol | 2.7.1.33, 2.7.1.34 | sau:SA1932 | -
Pantetheine-Phosphate Adenylyltransferase | ATP + Phosphopantetheine => PPi + Dephospho-CoA | cytosol | 2.7.7.3 | sau:SA0973 | -
Dephospho-Coa Kinase | ATP + Dephospho-CoA => ADP + CoA + H+ | cytosol | 2.7.1.24 | sau:SA1511 | -
ATP:pantothenate 4'-phosphotransferase | ATP + PAN <=> ADP + H+ + 4-phosphopantothenate | cytosol | 2.7.1.33 | sau:SA1932 | -
(R)-4'-Phosphopantothenate:L-Cysteine Ligase | 4-phosphopantothenate + CTP + L-Cysteine => PPi + CMP + 2 H+ + (R)-4'-Phosphopantothenoyl-L-cysteine | cytosol | 6.3.2.5 | sau:SA1054 | -
N-[(R)-4'-Phosphopantothenoyl]-L-cysteine carboxy-lyase | (R)-4'-Phosphopantothenoyl-L-cysteine + H+ => Phosphopantetheine + CO2 | cytosol | 4.1.1.36 | sau:SA1054 | -
ATP:pantothenate 4'-phosphotransferase | N-Pantothenoylcysteine + ATP <=> ADP + H+ + (R)-4'-Phosphopantothenoyl-L-cysteine | cytosol | 2.7.1.33 | sau:SA1932 | -

Genes: scar:DWB96_00655, sau:SA1875, saue:RSAU_002050, sau:SA1860, saue:RSAU_001887, sau:SA1054, sau:SA1861, saue:RSAU_001886, saue:RSAU_002441, sud:ST398NM01_2495, sau:SA0973, sau:SA1511, sau:SA2392, sau:SA1932